Path2Models BMID000000141492: D-Alanine metabolism
Organism: Anaeromyxobacter sp. (strain K)
2 reactions and 6 genes.
The model assigns no subsystems; reactions are grouped by the KEGG pathway of their KEGG reaction, so a group may be only a fragment of its pathway. Arrows are two-way because the pipeline did not curate directions.

1. D-alanine:D-alanine ligase (ADP-forming), EC 6.3.2.4
   H(+) + D-alanyl-D-alanine + ADP + phosphate ⇌ 2 D-alanine zwitterion + ATP  (intracellular)
   Genes: AnaeK_1410 or AnaeK_3830 or MetaCyc_GHB0_1427_MONOMER or MetaCyc_GHB0_3886_MONOMER

2. alanine racemase, EC 5.1.1.1
   D-alanine zwitterion ⇌ L-alanine zwitterion  (intracellular)
   Genes: AnaeK_3508 or MetaCyc_GHB0_3559_MONOMER

Genes: AnaeK_1410, AnaeK_3830, MetaCyc_GHB0_1427_MONOMER, MetaCyc_GHB0_3886_MONOMER, AnaeK_3508, MetaCyc_GHB0_3559_MONOMER